# Cardiolipin Biosynthesis CL(i-12:0/a-17:0/i-15:0/a-21:0) (SMP0050257, PW051165)

Organism: Homo sapiens
Category: Disease

## Steps
1. NADH + Dihydroxyacetone phosphate + Hydrogen Ion => NAD + Glycerol 3-phosphate; enzyme: Glycerol-3-phosphate dehydrogenase [NAD(+)], cytoplasmic (GPD1)
2. Isododecanoyl-CoA + Glycerol 3-phosphate => Coenzyme A + LPA(i-12:0/0:0); enzyme: Glycerol-3-phosphate acyltransferase 1, mitochondrial (GPAM)
3. LPA(i-12:0/0:0) + Anteisoheptadecanoyl-CoA => Coenzyme A + PA(i-12:0/a-17:0); enzyme: 1-acyl-sn-glycerol-3-phosphate acyltransferase epsilon (AGPAT5)
4. Cytidine triphosphate + PA(i-12:0/a-17:0) => CDP-DG(i-12:0/a-17:0) + Pyrophosphate; enzyme: Phosphatidate cytidylyltransferase 2 (CDS2); EC 2.7.7.41
5. CDP-DG(i-12:0/a-17:0) + Glycerol 3-phosphate => Cytidine monophosphate + PGP(i-12:0/a-17:0); enzyme: CDP-diacylglycerol--glycerol-3-phosphate 3-phosphatidyltransferase, mitochondrial (PGS1); EC 2.7.8.5
6. Water + PGP(i-12:0/a-17:0) => Phosphate + PG(i-12:0/a-17:0); enzyme: Phosphatidylglycerophosphatase and protein-tyrosine phosphatase 1 (PTPMT1)
7. CDP-DG(i-15:0/a-21:0) + PG(i-12:0/a-17:0) => Cytidine monophosphate + CL(i-12:0/a-17:0/i-15:0/a-21:0); enzyme: Cardiolipin synthase (CRLS1)

## Linked pathways
Glycolysis via Dihydroxyacetone phosphate

## Proteins
Phosphatidate cytidylyltransferase 2 (CDS2, O95674); Cardiolipin synthase (CRLS1, Q9UJA2); CDP-diacylglycerol--glycerol-3-phosphate 3-phosphatidyltransferase, mitochondrial (PGS1, Q32NB8); Glycerol-3-phosphate acyltransferase 1, mitochondrial (GPAM, Q9HCL2); Glycerol-3-phosphate dehydrogenase [NAD(+)], cytoplasmic (GPD1, P21695); Phosphatidylglycerophosphatase and protein-tyrosine phosphatase 1 (PTPMT1, Q8WUK0); 1-acyl-sn-glycerol-3-phosphate acyltransferase epsilon (AGPAT5, Q9NUQ2)

## Metabolites
Anteisoheptadecanoyl-CoA; CDP-DG(i-12:0/a-17:0); CDP-DG(i-15:0/a-21:0); CL(i-12:0/a-17:0/i-15:0/a-21:0); Coenzyme A; Cytidine monophosphate; Cytidine triphosphate; Dihydroxyacetone phosphate; Glycerol 3-phosphate; Hydrogen Ion; Isododecanoyl-CoA; LPA(i-12:0/0:0); NAD; NADH; PA(i-12:0/a-17:0); PG(i-12:0/a-17:0); PGP(i-12:0/a-17:0); Phosphate; Pyrophosphate; Water

## Summary
Cardiolipin (CL) is an important component of the inner mitochondrial membrane where it constitutes about 20% of the total lipid composition. It is essential for the optimal function of numerous enzymes that are involved in mitochondrial energy metabolism. (Wikipedia) Cardiolipin biosynthesis occurs mainly in the mitochondria, but there also exists an alternative synthesis route for CDP-diacylglycerol that takes place in the endoplasmic reticulum. This second route may supplement this pathway. All membrane-localized enzymes are coloured dark green in the image. First, dihydroxyacetone phosphate (or glycerone phosphate) from glycolysis is used by the cytosolic enzyme glycerol-3-phosphate dehydrogenase [NAD(+)] to synthesize sn-glycerol 3-phosphate. Second, the mitochondrial outer membrane enzyme glycerol-3-phosphate acyltransferase esterifies an acyl-group to the sn-1 position of sn-glycerol 3-phosphate to form 1-acyl-sn-glycerol 3-phosphate (lysophosphatidic acid or LPA). Third, the enzyme 1-acyl-sn-glycerol-3-phosphate acyltransferase converts LPA into phosphatidic acid (PA or 1,2-diacyl-sn-glycerol 3-phosphate) by esterifying an acyl-group to the sn-2 position of the glycerol backbone. PA is then transferred to the inner mitochondrial membrane to continue cardiolipin synthesis. Fourth, magnesium-dependent phosphatidate cytidylyltransferase catalyzes the conversion of PA into CDP-diacylglycerol. Fifth, CDP-diacylglycerol--glycerol-3-phosphate 3-phosphatidyltransferase synthesizes phosphatidylglycerophosphate (PGP). Sixth, phosphatidylglycerophosphatase and protein-tyrosine phosphatase dephosphorylates PGP to form phosphatidylglycerol (PG). Last, cardiolipin synthase catalyzes the synthesis of cardiolipin by transferring a phosphatidyl group from a second CDP-diacylglycerol to PG. It requires a divalent metal cation cofactor. Newly synthesized cardiolipins undergo remodeling, a process carried out by the enzyme tafazzin. A mutated tafazzin gene disrupts this post-synthetic remodeling and causes Barth syndrome (BTHS), an X-linked human disease (PMID: 16973164). BTHS patients seem to lack acyl specificity and consequently, many potential cardiolipin species can exist (PMID: 16226238).

## References
PMID 16678169, PMID 21173190, PMID 22409430, PMID 18238778, PMID 16460752, PMID 24549054, PMID 7772607, PMID 14702039, PMID 17974005